One subsystem of Path2Models BMID000000140993, a genome-scale metabolic model of Planctomyces brasiliensis (strain ATCC 49424 / DSM 5305 / JCM 21570 / NBRC 103401 / IFAM 1448): 1 reaction and 8 genes.
The model assigns no subsystems; reactions are grouped by the KEGG pathway of their KEGG reaction, so a group may be only a fragment of its pathway. Arrows are two-way because the pipeline did not curate directions.

- 2 H(+) + D-galactosyl-N-acylsphingosine + sulfate <-> galactosylceramide sulfate + H2O in the intracellular. Sulfatide sulfohydrolase (EC 3.1.6.1, 3.1.6.8), encoded by MetaCyc_GH5Q_671_MONOMER or MetaCyc_GH5Q_1951_MONOMER or MetaCyc_GH5Q_2530_MONOMER or MetaCyc_GH5Q_3013_MONOMER or MetaCyc_GH5Q_3118_MONOMER or MetaCyc_GH5Q_3277_MONOMER or MetaCyc_GH5Q_3852_MONOMER or MetaCyc_GH5Q_4357_MONOMER.

Subsystem: Sphingolipid metabolism